Fatty acid biosynthesis in Escherichia coli KTE232
Subsystem of AGORA2 Escherichia coli KTE232, a genome-scale metabolic model of Escherichia coli KTE232, version 2.01. It holds 3 reactions and 2 genes.

1. 3-Hydroxy-OPC4-CoA :NAD+ Oxidoreductase
   3-Hydroxy-OPC4-CoA + NAD+ ⇌ 3-Oxo-OPC4-CoA + H+ + NADH  (cytosol)
   Genes: WGQ_RS02730 or WGQ_RS09920

2. 3-Hydroxy-OPC6-CoA:NAD+ Oxidoreductase
   3-Hydroxy-OPC6-CoA + NAD+ ⇌ 3-Oxo-OPC6-CoA + H+ + NADH  (cytosol)
   Genes: WGQ_RS02730 or WGQ_RS09920

3. 3-Hydroxy-OPC8-CoA:NAD+ Oxidoreductase
   3-Hydroxy-OPC8-CoA + NAD+ ⇌ 3-Oxo-OPC8-CoA + H+ + NADH  (cytosol)
   Genes: WGQ_RS02730 or WGQ_RS09920

Genes: WGQ_RS02730, WGQ_RS09920